One subsystem of Pseudomonas_putida_OUS82_RAST_fbamodel_SEED_model (opencobra/COBRA.papers), a genome-scale metabolic model of Pseudomonas putida OUS82: 6 reactions and 41 genes.
The model file names no subsystems; reactions are grouped by the subsystem or pathway that their identifiers have in BiGG, VMH, KEGG or MetaCyc, so a group may be only a fragment of its pathway.

1. 3 Oxopropanoate NAD plus oxidoreductase decarboxylating CoA acetylating, EC 1.2.1.18, 1.2.1.27
   NAD + CoA + 3-Oxopropanoate <=> NADH + CO2 + Acetyl-CoA  (cytosol_0)
   Genes: Pseudomonas_putida_OUS82.RAST.CDS.2259 or Pseudomonas_putida_OUS82.RAST.CDS.5626

2. L-Alanine:3-oxopropanoate aminotransferase, EC 2.6.1.18
   L-Alanine + 3-Oxopropanoate <=> Pyruvate + beta-Alanine  (cytosol_0)
   Genes: Pseudomonas_putida_OUS82.RAST.CDS.2260 or Pseudomonas_putida_OUS82.RAST.CDS.5233 or Pseudomonas_putida_OUS82.RAST.CDS.5823 or Pseudomonas_putida_OUS82.RAST.CDS.67

3. 3 aminopropanal NAD plus oxidoreductase, EC 1.2.1.-, 1.2.1.19, 1.2.1.3
   NADH + 2 H+ + beta-Alanine <=> H2O + NAD + 3-Aminopropanal  (cytosol_0)
   Genes: Pseudomonas_putida_OUS82.RAST.CDS.1945 or Pseudomonas_putida_OUS82.RAST.CDS.4013 or Pseudomonas_putida_OUS82.RAST.CDS.5234 or Pseudomonas_putida_OUS82.RAST.CDS.4835 or Pseudomonas_putida_OUS82.RAST.CDS.4488 or Pseudomonas_putida_OUS82.RAST.CDS.3056 or Pseudomonas_putida_OUS82.RAST.CDS.1892 or Pseudomonas_putida_OUS82.RAST.CDS.3992 or Pseudomonas_putida_OUS82.RAST.CDS.2313 or Pseudomonas_putida_OUS82.RAST.CDS.792 or Pseudomonas_putida_OUS82.RAST.CDS.1711 or Pseudomonas_putida_OUS82.RAST.CDS.2928

4. Pantoate beta alanine ligase AMP forming, EC 6.3.2.1
   ATP + beta-Alanine + Pantoate => PPi + AMP + 2 H+ + PAN  (cytosol_0)
   Genes: Pseudomonas_putida_OUS82.RAST.CDS.1389

5. 3-Hydroxypropionyl-CoA hydro-lyase, EC 4.2.1.116, 4.2.1.17
   3-Hydroxypropanoyl-CoA <=> H2O + Acrylyl-CoA  (cytosol_0)
   Genes: (Pseudomonas_putida_OUS82.RAST.CDS.1957 or Pseudomonas_putida_OUS82.RAST.CDS.1951 or Pseudomonas_putida_OUS82.RAST.CDS.1040 or Pseudomonas_putida_OUS82.RAST.CDS.148 or Pseudomonas_putida_OUS82.RAST.CDS.2253 or Pseudomonas_putida_OUS82.RAST.CDS.4802 or Pseudomonas_putida_OUS82.RAST.CDS.4800) or (Pseudomonas_putida_OUS82.RAST.CDS.684 or Pseudomonas_putida_OUS82.RAST.CDS.3497)

6. Propanoyl-CoA:(acceptor) 2,3-oxidoreductase, EC 1.3.99.3
   FAD + 2 H+ + Propionyl-CoA <=> Acrylyl-CoA + FADH2  (cytosol_0)
   Genes: Pseudomonas_putida_OUS82.RAST.CDS.2251 or Pseudomonas_putida_OUS82.RAST.CDS.2056 or Pseudomonas_putida_OUS82.RAST.CDS.4973 or Pseudomonas_putida_OUS82.RAST.CDS.518 or Pseudomonas_putida_OUS82.RAST.CDS.4992 or Pseudomonas_putida_OUS82.RAST.CDS.5345 or Pseudomonas_putida_OUS82.RAST.CDS.335 or Pseudomonas_putida_OUS82.RAST.CDS.3290 or Pseudomonas_putida_OUS82.RAST.CDS.1271 or Pseudomonas_putida_OUS82.RAST.CDS.4833 or Pseudomonas_putida_OUS82.RAST.CDS.1986 or Pseudomonas_putida_OUS82.RAST.CDS.5343 or Pseudomonas_putida_OUS82.RAST.CDS.2055

Subsystem: beta-Alanine metabolism